# Metabolic pathways - Phaethon lepturus (White-tailed tropicbird) (part 5 of 12)
KEGG pathway plet01100
Organism: Phaethon lepturus (White-tailed tropicbird) (Eukaryotes > Animals > Birds > other Neoaves)
Derived from the reference map by orthology, which does not show that the pathway is active here.

Tetrahydrofolate biosynthesis, GTP => THF (module M00126, partly present):
Step 6: Dihydroneopterin phosphate <=> 7,8-Dihydroneopterin. Reaction R04621. No gene is listed for this step.
* Alternative to steps 5-6: 7,8-Dihydroneopterin 3'-triphosphate <=> 7,8-Dihydroneopterin. 7,8-Dihydroneopterin 3'-triphosphate + 3 H2O <=> 7,8-Dihydroneopterin + 3 Orthophosphate (R04620, EC 3.1.3.1). Catalysed by alkaline phosphatase: 104625877.
Step 7: 7,8-Dihydroneopterin <=> 6-(Hydroxymethyl)-7,8-dihydropterin. Reaction R03504. No gene is listed for this step.
Step 8: 6-(Hydroxymethyl)-7,8-dihydropterin <=> 6-Hydroxymethyl-7,8-dihydropterin diphosphate. Reaction R03503. No gene is listed for this step.
Step 9: From the product of step 7: 6-(Hydroxymethyl)-7,8-dihydropterin <=> Dihydropteroate. Reaction R03066. No gene is listed for this step.
Step 10: From the product of step 8: 6-Hydroxymethyl-7,8-dihydropterin diphosphate <=> Dihydropteroate. Reaction R03067. No gene is listed for this step.
Step 11: Dihydropteroate <=> Dihydrofolate. Reaction R02237. No gene is listed for this step.
Step 12: Dihydrofolate <=> Tetrahydrofolate. Tetrahydrofolate + NAD+ <=> Dihydrofolate + NADH + H+ (R00936, EC 1.5.1.3). Catalysed by dihydrofolate reductase: DHFR (104621267). Alternatively: Tetrahydrofolate + NADP+ <=> Dihydrofolate + NADPH + H+ (R00939, EC 1.5.1.3). Catalysed by dihydrofolate reductase: DHFR.

Lysine degradation, lysine => saccharopine => acetoacetyl-CoA (module M00032, partly present):
Step 1: L-Lysine <=> N6-(L-1,3-Dicarboxypropyl)-L-lysine. N6-(L-1,3-Dicarboxypropyl)-L-lysine + NADP+ + H2O <=> L-Lysine + 2-Oxoglutarate + NADPH + H+ (R00716, EC 1.5.1.8). Catalysed by alpha-aminoadipic semialdehyde synthase: AASS (104613552).
Step 2: N6-(L-1,3-Dicarboxypropyl)-L-lysine <=> L-2-Aminoadipate 6-semialdehyde. N6-(L-1,3-Dicarboxypropyl)-L-lysine + NAD+ + H2O <=> L-Glutamate + L-2-Aminoadipate 6-semialdehyde + NADH + H+ (R02313, EC 1.5.1.9). Catalysed by alpha-aminoadipic semialdehyde synthase: AASS.
Step 3: L-2-Aminoadipate 6-semialdehyde <=> L-2-Aminoadipate. Reaction R03102 or R03103. No gene is listed for this step.
Step 4: L-2-Aminoadipate <=> 2-Oxoadipate. L-2-Aminoadipate + 2-Oxoglutarate <=> 2-Oxoadipate + L-Glutamate (R01939, EC 2.6.1.39). Catalysed by kynurenine/2-aminoadipate aminotransferase: AADAT (104623873).
Step 5: 2-Oxoadipate + Enzyme N6-(lipoyl)lysine => [Dihydrolipoyllysine-residue succinyltransferase] S-glutaryldihydrolipoyllysine. 2-Oxoadipate + Enzyme N6-(lipoyl)lysine <=> [Dihydrolipoyllysine-residue succinyltransferase] S-glutaryldihydrolipoyllysine + CO2 (R01940, EC 1.2.4.-). Catalysed by 2-oxoadipate dehydrogenase E1 component: DHTKD1 (104621912). Alternatively: 2-Oxoadipate + Thiamin diphosphate <=> 4-Carboxy-1-hydroxybutyryl-ThPP + CO2 (R13166, EC 1.2.4.-). Catalysed by 2-oxoadipate dehydrogenase E1 component: DHTKD1. Then: 4-Carboxy-1-hydroxybutyryl-ThPP + Enzyme N6-(lipoyl)lysine <=> [Dihydrolipoyllysine-residue succinyltransferase] S-glutaryldihydrolipoyllysine + Thiamin diphosphate (R13167, EC 1.2.4.-). Catalysed by 2-oxoadipate dehydrogenase E1 component: DHTKD1.
Step 6: [Dihydrolipoyllysine-residue succinyltransferase] S-glutaryldihydrolipoyllysine => Glutaryl-CoA. Glutaryl-CoA + Enzyme N6-(dihydrolipoyl)lysine <=> CoA + [Dihydrolipoyllysine-residue succinyltransferase] S-glutaryldihydrolipoyllysine (R02571, EC 2.3.1.61). Catalysed by 2-oxoglutarate dehydrogenase E2 component (dihydrolipoamide succinyltransferase): DLST.
* Alternative to steps 5-6: 2-Oxoadipate <=> Glutaryl-CoA. 2-Oxoadipate + CoA + NAD+ <=> Glutaryl-CoA + CO2 + NADH + H+ (R01933, EC 1.2.1.-). Catalysed by dihydrolipoyl dehydrogenase: DLD; 2-oxoglutarate dehydrogenase E2 component (dihydrolipoamide succinyltransferase): DLST; 2-oxoadipate dehydrogenase E1 component: DHTKD1.
Step 7: New starting compound: Enzyme N6-(dihydrolipoyl)lysine <=> Enzyme N6-(lipoyl)lysine. Reaction R07618 (DLD), as in step 3 of module M00011.
Step 8: From the product of step 6: Glutaryl-CoA <=> Crotonoyl-CoA. Reaction R02488. No gene is listed for this step.
Step 9: Crotonoyl-CoA <=> (S)-3-Hydroxybutanoyl-CoA. Reaction R03026 (EHHADH, HADHA), as in step 26 of module M00087.
Step 10: (S)-3-Hydroxybutanoyl-CoA <=> Acetoacetyl-CoA. Reaction R01975 (HADH, EHHADH), as in step 27 of module M00087.

Heme biosynthesis, plants and bacteria, glutamate => heme (module M00121, partly present):
Step 1: L-Glutamate <=> L-Glutamyl-tRNA(Glu). tRNA(Glu) + L-Glutamate + ATP <=> L-Glutamyl-tRNA(Glu) + Diphosphate + AMP (R05578, EC 6.1.1.17). Catalysed by glutamyl-tRNA synthetase: EARS2 (104614256); bifunctional glutamyl/prolyl-tRNA synthetase: EPRS1 (104621722).
Step 2: L-Glutamyl-tRNA(Glu) <=> (S)-4-Amino-5-oxopentanoate. Reaction R04109. No gene is listed for this step.
Step 3: (S)-4-Amino-5-oxopentanoate <=> 5-Aminolevulinate. Reaction R02272. No gene is listed for this step.
Step 4: 5-Aminolevulinate <=> Porphobilinogen. 2 5-Aminolevulinate <=> Porphobilinogen + 2 H2O (R00036, EC 4.2.1.24). Catalysed by porphobilinogen synthase: ALAD (104619954).
Step 5: Porphobilinogen <=> Hydroxymethylbilane. 4 Porphobilinogen + H2O <=> Hydroxymethylbilane + 4 Ammonia (R00084, EC 2.5.1.61). Catalysed by hydroxymethylbilane synthase: HMBS (104623517).
Step 6: Hydroxymethylbilane <=> Uroporphyrinogen III. Hydroxymethylbilane <=> Uroporphyrinogen III + H2O (R03165, EC 4.2.1.75). Catalysed by uroporphyrinogen-III synthase: UROS (104614258).
Step 7: Uroporphyrinogen III <=> Coproporphyrinogen III. Uroporphyrinogen III <=> Coproporphyrinogen III + 4 CO2 (R03197, EC 4.1.1.37). Catalysed by uroporphyrinogen decarboxylase: UROD (104626879).
Step 8: Coproporphyrinogen III <=> Protoporphyrinogen IX. Coproporphyrinogen III + Oxygen <=> Protoporphyrinogen IX + 2 CO2 + 2 H2O (R03220, EC 1.3.3.3). Catalysed by coproporphyrinogen III oxidase: CPOX (104615242).
Step 9: Protoporphyrinogen IX <=> Protoporphyrin. Reaction R03222 or R09489 or R12605. No gene is listed for this step.
Step 10: Protoporphyrin <=> Heme. Protoporphyrin + Fe2+ <=> Heme + 2 H+ (R00310, EC 4.98.1.1). Catalysed by protoporphyrin/coproporphyrin ferrochelatase: FECH (104624621).

NAD biosynthesis, tryptophan => quinolinate => NAD (module M00912, partly present):
Step 1: L-Tryptophan <=> L-Formylkynurenine. Reaction R00678 (TDO2, 104625203), as in step 1 of module M00038.
Step 2: L-Formylkynurenine <=> L-Kynurenine. Reaction R01959 (AFMID), as in step 2 of module M00038.
Step 3: L-Kynurenine <=> 3-Hydroxy-L-kynurenine. Reaction R01960 (KMO), as in step 3 of module M00038.
Step 4: 3-Hydroxy-L-kynurenine <=> 3-Hydroxyanthranilate. Reaction R02668 (KYNU), as in step 4 of module M00038.
Step 5: 3-Hydroxyanthranilate <=> 2-Amino-3-carboxymuconate semialdehyde. Reaction R02665 (HAAO), as in step 5 of module M00038.
Step 6: 2-Amino-3-carboxymuconate semialdehyde <=> Quinolinate. Quinolinate + H2O <=> 2-Amino-3-carboxymuconate semialdehyde (R04293). Non-enzymatic.
Step 7: Quinolinate <=> Nicotinate D-ribonucleotide. Reaction R03348. No gene is listed for this step.
Step 8: Nicotinate D-ribonucleotide <=> Deamino-NAD+. ATP + Nicotinate D-ribonucleotide <=> Diphosphate + Deamino-NAD+ (R03005, EC 2.7.7.1, 2.7.7.18). Catalysed by nicotinamide mononucleotide adenylyltransferase: NMNAT1 (104614035), 104618298, NMNAT3 (104620051), NMNAT2 (104626924).
Step 9: Deamino-NAD+ <=> NAD+. ATP + Deamino-NAD+ + L-Glutamine + H2O <=> AMP + Diphosphate + NAD+ + L-Glutamate (R00257, EC 6.3.5.1). Catalysed by NAD+ synthase (glutamine-hydrolysing): NADSYN1 (104623041).

Malonate semialdehyde pathway, propanoyl-CoA => acetyl-CoA (module M00013, partly present):
Step 1: Propanoyl-CoA <=> Propenoyl-CoA. Electron-transferring flavoprotein + Propanoyl-CoA <=> Reduced electron-transferring flavoprotein + Propenoyl-CoA (R04432, EC 1.3.8.1). Catalysed by butyryl-CoA dehydrogenase: ACADS. Alternatively: Propanoyl-CoA + Oxygen <=> Propenoyl-CoA + Hydrogen peroxide (R12356, EC 1.3.3.6). Catalysed by acyl-CoA oxidase: ACOX3, 104623890.
Step 2: Propenoyl-CoA <=> 3-Hydroxypropionyl-CoA. 3-Hydroxypropionyl-CoA <=> Propenoyl-CoA + H2O (R03045, EC 4.2.1.17). Catalysed by enoyl-CoA hydratase / 3-hydroxyacyl-CoA dehydrogenase / 3,2-trans-enoyl-CoA isomerase: EHHADH; enoyl-CoA hydratase / long-chain 3-hydroxyacyl-CoA dehydrogenase: HADHA.
Step 3: 3-Hydroxypropionyl-CoA <=> 3-Hydroxypropanoate. 3-Hydroxypropanoate + CoA <=> 3-Hydroxypropionyl-CoA + H2O (R03158, EC 3.1.2.4). Catalysed by 3-hydroxyisobutyryl-CoA hydrolase: HIBCH (104623352).
Step 4: 3-Hydroxypropanoate <=> 3-Oxopropanoate. Reaction R01608. No gene is listed for this step.
Step 5: 3-Oxopropanoate <=> Acetyl-CoA. 3-Oxopropanoate + CoA + NAD+ <=> Acetyl-CoA + CO2 + NADH + H+ (R00705, EC 1.2.1.18, 1.2.1.27). Catalysed by malonate-semialdehyde dehydrogenase (acetylating) / methylmalonate-semialdehyde dehydrogenase: ALDH6A1 (104616934). Alternatively: 3-Oxopropanoate + CoA + NADP+ <=> Acetyl-CoA + CO2 + NADPH + H+ (R00706, EC 1.2.1.18). Catalysed by malonate-semialdehyde dehydrogenase (acetylating) / methylmalonate-semialdehyde dehydrogenase: ALDH6A1.

C19-Steroid hormone biosynthesis (androgen backdoor pathway), pregnenolone => androsterone => dihydrotestosterone (module M00977, partly present):
Step 1: Pregnenolone <=> 17alpha-Hydroxypregnenolone. Reaction R03783 (104618241), as in step 1 of module M00110.
Step 2: 17alpha-Hydroxypregnenolone <=> 17alpha-Hydroxyprogesterone. 17alpha-Hydroxypregnenolone + NAD+ <=> 17alpha-Hydroxyprogesterone + NADH + H+ (R03327, EC 1.1.1.145, 5.3.3.1). Catalysed by 3beta-hydroxy-Delta5-steroid dehydrogenase / steroid Delta-isomerase: 104617853.
Step 3: 17alpha-Hydroxyprogesterone <=> 5alpha-Pregnan-17alpha-ol-3,20-dione. 5alpha-Pregnan-17alpha-ol-3,20-dione + NADP+ <=> 17alpha-Hydroxyprogesterone + NADPH + H+ (R13215, EC 1.3.1.22). Catalysed by 3-oxo-5-alpha-steroid 4-dehydrogenase 1: SRD5A1.
Step 4: 5alpha-Pregnan-17alpha-ol-3,20-dione <=> 5alpha-Pregnane-3alpha,17alpha-diol-20-one. Reaction R13216 or R13217. No gene is listed for this step.
Step 5: 5alpha-Pregnane-3alpha,17alpha-diol-20-one <=> Androsterone. 5alpha-Pregnane-3alpha,17alpha-diol-20-one + [Reduced NADPH---hemoprotein reductase] + Oxygen <=> Androsterone + Acetate + [Oxidized NADPH---hemoprotein reductase] + H2O (R13218, EC 1.14.14.32). Catalysed by steroid 17alpha-monooxygenase / 17alpha-hydroxyprogesterone deacetylase: 104618241.
Step 6: Androsterone <=> Androstan-3alpha,17beta-diol. Androsterone + NADPH + H+ <=> Androstan-3alpha,17beta-diol + NADP+ (R13219, EC 1.1.1.64). Catalysed by testosterone 17beta-dehydrogenase (NADP+): HSD17B3.
Step 7: Androstan-3alpha,17beta-diol <=> Dihydrotestosterone. Androstan-3alpha,17beta-diol + NAD+ <=> Dihydrotestosterone + NADH + H+ (R04330, EC 1.1.1.-). Catalysed by retinol dehydrogenase / 3alpha-hydroxysteroid dehydrogenase: DHRS9 (104620818).

C5 isoprenoid biosynthesis, mevalonate pathway (module M00095, partly present):
Step 1: Acetyl-CoA <=> Acetoacetyl-CoA. Reaction R00238 (ACAT2, ACAT1, ACAA2, HADHB, ACAA1), as in step 28 of module M00087.
Step 2: Acetoacetyl-CoA + Acetyl-CoA <=> (S)-3-Hydroxy-3-methylglutaryl-CoA. (S)-3-Hydroxy-3-methylglutaryl-CoA + CoA <=> Acetyl-CoA + H2O + Acetoacetyl-CoA (R01978, EC 2.3.3.10). Catalysed by hydroxymethylglutaryl-CoA synthase: 104616794, 104616898, HMGCS1 (104628557).
Step 3: (S)-3-Hydroxy-3-methylglutaryl-CoA <=> (R)-Mevalonate. (R)-Mevalonate + CoA + 2 NADP+ <=> (S)-3-Hydroxy-3-methylglutaryl-CoA + 2 NADPH + 2 H+ (R02082, EC 1.1.1.34). Catalysed by hydroxymethylglutaryl-CoA reductase (NADPH): HMGCR (104614533).
Step 4: (R)-Mevalonate <=> (R)-5-Phosphomevalonate. ATP + (R)-Mevalonate <=> ADP + (R)-5-Phosphomevalonate (R02245, EC 2.7.1.36). Catalysed by mevalonate kinase: MVK (104619616).
Step 5: (R)-5-Phosphomevalonate <=> (R)-5-Diphosphomevalonate. Reaction R03245. No gene is listed for this step.
Step 6: (R)-5-Diphosphomevalonate <=> Isopentenyl diphosphate. Reaction R01121. No gene is listed for this step.
Step 7: Isopentenyl diphosphate <=> Dimethylallyl diphosphate (R01123, EC 5.3.3.2). Catalysed by isopentenyl-diphosphate Delta-isomerase: 104614490.

Pyrimidine degradation, uracil => beta-alanine, thymine => 3-aminoisobutanoate (module M00046, partly present):
Step 1: Uracil <=> 5,6-Dihydrouracil. Reaction R00978 or R00977. No gene is listed for this step.
Step 2: 5,6-Dihydrouracil <=> 3-Ureidopropionate. 5,6-Dihydrouracil + H2O <=> 3-Ureidopropionate (R02269, EC 3.5.2.2). Catalysed by dihydropyrimidinase: DPYS (104618315).
Step 3: 3-Ureidopropionate <=> beta-Alanine. 3-Ureidopropionate + H2O <=> beta-Alanine + CO2 + Ammonia (R00905, EC 3.5.1.6). Catalysed by beta-ureidopropionase: UPB1 (104614274).
Step 4: New starting compound: Thymine <=> (R)-5,6-Dihydrothymine. Reaction R01415 or R11026. No gene is listed for this step.
Step 5: (R)-5,6-Dihydrothymine <=> (R)-3-Ureidoisobutyrate. (R)-5,6-Dihydrothymine + H2O <=> (R)-3-Ureidoisobutyrate (R03055, EC 3.5.2.2). Catalysed by dihydropyrimidinase: DPYS.
Step 6: (R)-3-Ureidoisobutyrate <=> (R)-3-Amino-2-methylpropanoate. (R)-3-Ureidoisobutyrate + H2O <=> (R)-3-Amino-2-methylpropanoate + CO2 + Ammonia (R04666, EC 3.5.1.6). Catalysed by beta-ureidopropionase: UPB1.

O-glycan biosynthesis, mucin type core (module M00056, partly present):
Step 1: [Protein]-L-serine + UDP-N-acetyl-D-galactosamine <=> Tn antigen. UDP-N-acetyl-D-galactosamine + [Protein]-L-serine <=> UDP + Tn antigen (R05907, EC 2.4.1.41). Catalysed by polypeptide N-acetylgalactosaminyltransferase: GALNT4 (104618902), GALNT3 (104619399), GALNT7 (104619810), GALNT18 (104620494), GALNT2 (104621217), GALNT15 (104622129), GALNTL6 (104622577), 104622821, GALNT11 (104623654), 104624161, 104627455, GALNT16 (104627456), GALNT9 (104627511).
Step 2: Tn antigen <=> Thomsen-Friedenreich antigen. UDP-D-galactose + Tn antigen <=> UDP + Thomsen-Friedenreich antigen (R05908, EC 2.4.1.122). Catalysed by glycoprotein-N-acetylgalactosamine 3-beta-galactosyltransferase: C1GALT1 (104621831); C1GALT1-specific chaperone 1: C1GALT1C1 (104614025).
Step 3: Thomsen-Friedenreich antigen <=> (Gal)1 (GalNAc)1 (GlcNAc)1 (Ser/Thr)1. UDP-N-acetyl-D-glucosamine + Thomsen-Friedenreich antigen <=> UDP + G00025 (R05912, EC 2.4.1.102). Catalysed by beta-1,3-galactosyl-O-glycosyl-glycoprotein beta-1,6-N-acetylglucosaminyltransferase: 104618040; beta-1,6-N-acetylglucosaminyltransferase 4: GCNT4 (104616483).
Step 4: From the product of step 1: Tn antigen <=> (GalNAc)1 (GlcNAc)1 (Ser/Thr)1. Reaction R05909. No gene is listed for this step.
Step 5: (GalNAc)1 (GlcNAc)1 (Ser/Thr)1 <=> (GalNAc)1 (GlcNAc)2 (Ser/Thr)1. Reaction R05915. No gene is listed for this step.
Step 6: From the product of step 1: Tn antigen <=> (GalNAc)1 (GlcNAc)1 (Ser/Thr)1. UDP-N-acetyl-D-glucosamine + Tn antigen <=> UDP + G00031 (R05910, EC 2.4.1.102). Catalysed by beta-1,3-galactosyl-O-glycosyl-glycoprotein beta-1,6-N-acetylglucosaminyltransferase: 104618040.

Catecholamine biosynthesis, tyrosine => dopamine => noradrenaline => adrenaline (module M00042, partly present):
Step 1: L-Tyrosine <=> 3,4-Dihydroxy-L-phenylalanine. L-Tyrosine + Oxygen <=> 3,4-Dihydroxy-L-phenylalanine + H2O (R00731, EC 1.14.18.1). Catalysed by tyrosinase: TYR (104627842). Alternatively: Tetrahydrobiopterin + L-Tyrosine + Oxygen <=> 3,4-Dihydroxy-L-phenylalanine + Dihydrobiopterin + H2O (R01815, EC 1.14.16.2). Catalysed by tyrosine 3-monooxygenase: 104617694, TH (104620102).
Step 2: 3,4-Dihydroxy-L-phenylalanine <=> Dopamine. 3,4-Dihydroxy-L-phenylalanine <=> Dopamine + CO2 (R02080, EC 4.1.1.28). Catalysed by aromatic-L-amino-acid/L-tryptophan decarboxylase: DDC (104618453).
Step 3: Dopamine <=> L-Noradrenaline. Dopamine + 2 Ascorbate + Oxygen <=> L-Noradrenaline + 2 Monodehydroascorbate + H2O (R02535, EC 1.14.17.1). Catalysed by dopamine beta-monooxygenase: DBH (104623396).
Step 4: L-Noradrenaline <=> L-Adrenaline. Reaction R02533. No gene is listed for this step.

Urea cycle (module M00029, partly present):
Step 1: Ammonia <=> Carbamoyl phosphate. 2 ATP + Ammonia + CO2 + H2O <=> 2 ADP + Orthophosphate + Carbamoyl phosphate (R00149, EC 6.3.4.16). Catalysed by carbamoyl-phosphate synthase (ammonia): CPS1 (104627545).
Step 2: Carbamoyl phosphate + L-Ornithine <=> L-Citrulline. Carbamoyl phosphate + L-Ornithine <=> Orthophosphate + L-Citrulline (R01398, EC 2.1.3.3). Catalysed by ornithine carbamoyltransferase: OTC (104614420).
Step 3: L-Citrulline + L-Aspartate <=> N-(L-Arginino)succinate. Reaction R01954. No gene is listed for this step.
Step 4: N-(L-Arginino)succinate <=> L-Arginine + Fumarate. Reaction R01086. No gene is listed for this step.
Step 5: L-Arginine <=> L-Ornithine + Urea. Reaction R00551 (104618191), as in step 1 of module M00134.

Inositol phosphate metabolism, PI=> PIP2 => Ins(1,4,5)P3 => Ins(1,3,4,5)P4 (module M00130, partly present):
Step 1: 1-Phosphatidyl-D-myo-inositol <=> 1-Phosphatidyl-1D-myo-inositol 4-phosphate. ATP + 1-Phosphatidyl-D-myo-inositol <=> ADP + 1-Phosphatidyl-1D-myo-inositol 4-phosphate (R03361, EC 2.7.1.67). Catalysed by phosphatidylinositol 4-kinase A: PI4KA (104627240); phosphatidylinositol 4-kinase type 2: PI4K2B (104617043), PI4K2A (104620369); phosphatidylinositol 4-kinase B: 104624154.
Step 2: 1-Phosphatidyl-1D-myo-inositol 4-phosphate <=> 1-Phosphatidyl-D-myo-inositol 4,5-bisphosphate. ATP + 1-Phosphatidyl-1D-myo-inositol 4-phosphate <=> ADP + 1-Phosphatidyl-D-myo-inositol 4,5-bisphosphate (R03469, EC 2.7.1.68). Catalysed by 1-phosphatidylinositol-4-phosphate 5-kinase: PIP5K1B (104617548), PIP5K1C (104617631), PIP5K1A (104622812).
Step 3: 1-Phosphatidyl-D-myo-inositol 4,5-bisphosphate <=> D-myo-Inositol 1,4,5-trisphosphate. 1-Phosphatidyl-D-myo-inositol 4,5-bisphosphate + H2O <=> D-myo-Inositol 1,4,5-trisphosphate + 1,2-Diacyl-sn-glycerol (R03435, EC 3.1.4.11). Catalysed by phosphatidylinositol phospholipase C, gamma-1: 104618654, 104619556; phosphatidylinositol phospholipase C, delta: 104614356, PLCD4 (104620997), PLCD1 (104627816); phosphatidylinositol phospholipase C, beta: PLCB4 (104617236), PLCB1 (104622838), PLCB2 (104628734); phosphatidylinositol phospholipase C, gamma-2: PLCG2 (104617540); phosphatidylinositol phospholipase C, epsilon: PLCE1 (104622974); phosphatidylinositol phospholipase C, zeta: PLCZ1 (104614965); phosphatidylinositol phospholipase C, eta: PLCH1 (104619106), PLCH2 (104621233).
Step 4: D-myo-Inositol 1,4,5-trisphosphate <=> 1D-myo-Inositol 1,3,4,5-tetrakisphosphate. Reaction R03433. No gene is listed for this step.

Inositol phosphate metabolism, Ins(1,3,4,5)P4 => Ins(1,3,4)P3 => myo-inositol (module M00131, partly present):
Step 1: 1D-myo-Inositol 1,3,4,5-tetrakisphosphate <=> 1D-myo-Inositol 1,3,4-trisphosphate. 1D-myo-Inositol 1,3,4,5-tetrakisphosphate + H2O <=> 1D-myo-Inositol 1,3,4-trisphosphate + Orthophosphate (R03430, EC 3.1.3.56). Catalysed by inositol polyphosphate 5-phosphatase INPP5J/K: INPP5J (104617588), INPP5K (104628315).
Step 2: 1D-myo-Inositol 1,3,4-trisphosphate <=> D-myo-Inositol 3,4-bisphosphate. Reaction R03427. No gene is listed for this step.
Step 3: D-myo-Inositol 3,4-bisphosphate <=> 1D-myo-Inositol 3-phosphate. D-myo-Inositol 3,4-bisphosphate + H2O <=> 1D-myo-Inositol 3-phosphate + Orthophosphate (R04372, EC 3.1.3.66). Catalysed by inositol polyphosphate-4-phosphatase: INPP4A (104625468).
Step 4: 1D-myo-Inositol 3-phosphate <=> myo-Inositol. 1D-myo-Inositol 3-phosphate + H2O <=> myo-Inositol + Orthophosphate (R01187, EC 3.1.3.25). Catalysed by myo-inositol-1(or 4)-monophosphatase: IMPA1 (104617740), IMPA2 (104624648).

Glycosaminoglycan biosynthesis, linkage tetrasaccharide (module M00057, partly present):
Step 1: [Protein]-L-serine <=> (Xyl)1 (Ser)1. UDP-D-xylose + [Protein]-L-serine <=> UDP + G00154 (R05925, EC 2.4.2.26). Catalysed by protein xylosyltransferase: XYLT2 (104621732), XYLT1 (104625429).
Step 2: (Xyl)1 (Ser)1 <=> (Gal)1 (Xyl)1 (Ser)1. UDP-D-galactose + G00154 <=> UDP + G00155 (R05926, EC 2.4.1.133). Catalysed by xylosylprotein 4-beta-galactosyltransferase: B4GALT7 (104620030).
Step 3: (Gal)1 (Xyl)1 (Ser)1 <=> (Gal)2 (Xyl)1 (Ser)1. UDP-D-galactose + G00155 <=> UDP + G00156 (R05927, EC 2.4.1.134). Catalysed by galactosylxylosylprotein 3-beta-galactosyltransferase: B3GALT6 (104620975).
Step 4: (Gal)2 (Xyl)1 (Ser)1 <=> (Gal)2 (GlcA)1 (Xyl)1 (Ser)1. Reaction R05928. No gene is listed for this step.

Melatonin biosynthesis, animals, tryptophan => serotonin => melatonin (module M00037, partly present):
Step 1: L-Tryptophan <=> 5-Hydroxy-L-tryptophan. Tetrahydrobiopterin + L-Tryptophan + Oxygen <=> 5-Hydroxy-L-tryptophan + Dihydrobiopterin + H2O (R01814, EC 1.14.16.4). Catalysed by tryptophan 5-monooxygenase: TPH1 (104613795), 104621467.
Step 2: 5-Hydroxy-L-tryptophan <=> Serotonin. 5-Hydroxy-L-tryptophan <=> Serotonin + CO2 (R02701, EC 4.1.1.28). Catalysed by aromatic-L-amino-acid/L-tryptophan decarboxylase: DDC.
Step 3: Serotonin <=> N-Acetylserotonin. Reaction R02911. No gene is listed for this step.
Step 4: N-Acetylserotonin <=> Melatonin. S-Adenosyl-L-methionine + N-Acetylserotonin <=> S-Adenosyl-L-homocysteine + Melatonin (R03130, EC 2.1.1.4). Catalysed by acetylserotonin O-methyltransferase: ASMT (104622691).

Histidine degradation, histidine => N-formiminoglutamate => glutamate (module M00045, partly present):
Step 1: L-Histidine <=> Urocanate. L-Histidine <=> Urocanate + Ammonia (R01168, EC 4.3.1.3). Catalysed by histidine ammonia-lyase: HAL (104616516).
Step 2: Urocanate <=> 4-Imidazolone-5-propanoate. 4-Imidazolone-5-propanoate <=> Urocanate + H2O (R02914, EC 4.2.1.49). Catalysed by urocanate hydratase: UROC1 (104624875).
Step 3: 4-Imidazolone-5-propanoate <=> N-Formimino-L-glutamate. 4-Imidazolone-5-propanoate + H2O <=> N-Formimino-L-glutamate (R02288, EC 3.5.2.7). Catalysed by imidazolonepropionase: AMDHD1 (104626017).
Step 4: N-Formimino-L-glutamate <=> N-Formyl-L-glutamate. Reaction R02286. No gene is listed for this step.
Step 5: N-Formyl-L-glutamate <=> L-Glutamate. Reaction R00525. No gene is listed for this step.

Propanoyl-CoA metabolism, propanoyl-CoA => succinyl-CoA (module M00741, partly present):
Step 1: Propanoyl-CoA <=> (S)-Methylmalonyl-CoA. ATP + Propanoyl-CoA + HCO3- <=> ADP + Orthophosphate + (S)-Methylmalonyl-CoA (R01859, EC 6.4.1.3). Catalysed by propionyl-CoA carboxylase beta subunit: PCCB (104621543).
Step 2: (S)-Methylmalonyl-CoA <=> (R)-Methylmalonyl-CoA. (R)-Methylmalonyl-CoA <=> (S)-Methylmalonyl-CoA (R02765, EC 5.1.99.1). Catalysed by methylmalonyl-CoA/ethylmalonyl-CoA epimerase: MCEE (104616007).
Step 3: (R)-Methylmalonyl-CoA <=> Succinyl-CoA (R00833, EC 5.4.99.2). Catalysed by methylmalonyl-CoA mutase: MMUT (104623858).

Glycine cleavage system (module M00621, partly present):
Step 1: Glycine + Lipoylprotein <=> [Protein]-S8-aminomethyldihydrolipoyllysine + CO2 (R03425, EC 1.4.4.2). Catalysed by glycine cleavage system P protein (glycine dehydrogenase): GLDC.
Step 2: [Protein]-S8-aminomethyldihydrolipoyllysine + Tetrahydrofolate <=> Dihydrolipoylprotein + 5,10-Methylenetetrahydrofolate + Ammonia. Reaction R04125. No gene is listed for this step.
Step 3: Dihydrolipoylprotein <=> Lipoylprotein. Dihydrolipoylprotein + NAD+ <=> Lipoylprotein + NADH + H+ (R03815, EC 1.8.1.4). Catalysed by dihydrolipoyl dehydrogenase: DLD.
Step 4: From the substrate of step 2: Glycine + Tetrahydrofolate <=> Ammonia + 5,10-Methylenetetrahydrofolate. Reaction R01221 (GLDC, DLD, GCSH), as in step 10 of module M00532.

Galactose degradation, Leloir pathway, galactose => alpha-D-glucose-1P (module M00632, partly present):
Step 1: D-Galactose <=> alpha-D-Galactose (R10619, EC 5.1.3.3). Catalysed by aldose 1-epimerase: GALM (104624378).
Step 2: alpha-D-Galactose <=> alpha-D-Galactose 1-phosphate. ATP + alpha-D-Galactose <=> ADP + alpha-D-Galactose 1-phosphate (R01092, EC 2.7.1.6). Catalysed by galactokinase: GALK1 (104625141).
Step 3: alpha-D-Galactose 1-phosphate + UDP-glucose <=> UDP-alpha-D-galactose + D-Glucose 1-phosphate. Reaction R00955. No gene is listed for this step.
Step 4: UDP-alpha-D-galactose <=> UDP-glucose. UDP-glucose <=> UDP-alpha-D-galactose (R00291, EC 5.1.3.2). Catalysed by UDP-glucose 4-epimerase: GALE (104622361).

Dermatan sulfate degradation (module M00076, partly present):
Step 1: Dermatan sulfate <=> (GalNAc)2 (GlcA)1 (LIdoA)1 (S)3. Reaction R07820. No gene is listed for this step.
Step 2: (GalNAc)2 (GlcA)1 (LIdoA)1 (S)3 <=> (GalNAc)2 (GlcA)1 (LIdoA)1 (S)2. G13041 + H2O <=> G13042 + Sulfate (R07821, EC 3.1.6.13). Catalysed by iduronate 2-sulfatase: IDS.
Step 3: (GalNAc)2 (GlcA)1 (LIdoA)1 (S)2 <=> (GalNAc)2 (GlcA)1 (S)2. G13042 + H2O <=> G12336 + L-Iduronic acid (R07822, EC 3.2.1.76). Catalysed by L-iduronidase: IDUA.
Step 4: (GalNAc)2 (GlcA)1 (S)2 <=> (GalNAc)2 (GlcA)1 (S)1. Reaction R07823. No gene is listed for this step.
Step 5: (GalNAc)2 (GlcA)1 (S)1 <=> DWA-2. G13043 + H2O <=> DWA-2 + N-Acetylgalactosamine (R07824, EC 3.2.1.35). Catalysed by hyaluronoglucosaminidase: 104614321, 104614866, 104625552, SPAM1 (104626087).

Lipoic acid biosynthesis, plants and bacteria, octanoyl-ACP => dihydrolipoyl-E2/H (module M00881, partly present):
Step 1: Octanoyl-[acp] <=> [Lipoyl-carrier protein E2]-N6-octanoyl-L-lysine. Octanoyl-[acp] + Lipoyl-carrier protein E2 <=> [Lipoyl-carrier protein E2]-N6-octanoyl-L-lysine + Acyl-carrier protein (R12427, EC 2.3.1.181). Catalysed by lipoyltransferase 1: LIPT1 (104618946).
Step 2: [Lipoyl-carrier protein E2]-N6-octanoyl-L-lysine <=> Enzyme N6-(dihydrolipoyl)lysine. [Lipoyl-carrier protein E2]-N6-octanoyl-L-lysine + [Fe-S] cluster scaffold protein carrying a [4Fe-4S]2+ cluster + 2 S-Adenosyl-L-methionine + 2 Reduced [2Fe-2S] ferredoxin + 8 H+ <=> Enzyme N6-(dihydrolipoyl)lysine + [Fe-S] cluster scaffold protein + 2 Hydrogen sulfide + 4 Fe2+ + 2 L-Methionine + 2 5'-Deoxyadenosine + 2 Oxidized [2Fe-2S] ferredoxin (R12423, EC 2.8.1.8). Catalysed by lipoyl synthase: 104614223.
Step 3: From the substrate of step 1: Octanoyl-[acp] <=> [Glycine cleavage system H]-N6-octanoyl-L-lysine. Reaction R12428. No gene is listed for this step.
Step 4: [Glycine cleavage system H]-N6-octanoyl-L-lysine <=> Dihydrolipoylprotein. [Glycine cleavage system H]-N6-octanoyl-L-lysine + [Fe-S] cluster scaffold protein carrying a [4Fe-4S]2+ cluster + 2 S-Adenosyl-L-methionine + 2 Reduced [2Fe-2S] ferredoxin + 8 H+ <=> Dihydrolipoylprotein + [Fe-S] cluster scaffold protein + 2 Hydrogen sulfide + 4 Fe2+ + 2 L-Methionine + 2 5'-Deoxyadenosine + 2 Oxidized [2Fe-2S] ferredoxin (R12424, EC 2.8.1.8). Catalysed by lipoyl synthase: 104614223.

Betaine degradation, bacteria, betaine => pyruvate (module M00975, partly present):
Step 1: Betaine <=> N,N-Dimethylglycine. Reaction R13016. No gene is listed for this step.
Step 2: N,N-Dimethylglycine <=> Sarcosine. N,N-Dimethylglycine + Tetrahydrofolate + Electron-transferring flavoprotein <=> Sarcosine + 5,10-Methylenetetrahydrofolate + Reduced electron-transferring flavoprotein (R01565, EC 1.5.8.4). Catalysed by dimethylglycine dehydrogenase: DMGDH (104622259).
Step 3: Sarcosine <=> Glycine. Reaction R00610 or R12967 or R13029. No gene is listed for this step.
Step 4: Glycine <=> L-Serine. Reaction R00945 (SHMT1, SHMT2), as in step 1 of module M00141.
Step 5: L-Serine <=> Pyruvate. L-Serine <=> Pyruvate + Ammonia (R00220, EC 4.3.1.19). Catalysed by threonine dehydratase: 104621615.

GPI-anchor remodeling (module M00983, partly present):
Step 1: C22970 <=> C22971. C22970 + H2O <=> C22971 + Hexadecanoic acid (R13398, EC 3.-.-.-). Catalysed by GPI inositol-deacylase: PGAP1 (104620671).
Step 2: C22971 <=> C22963. C22971 + H2O <=> C22963 + Ethanolamine phosphate (R13399, EC 3.1.-.-). Catalysed by ethanolamine phosphate phosphodiesterase: MPPE1 (104623300).
Step 3: C22963 <=> C22964. Reaction R13394. No gene is listed for this step.
Step 4: C22964 <=> C22965. C22964 + Stearoyl-CoA <=> C22965 + CoA (R13396, EC 2.3.1.-). Catalysed by post-GPI attachment to proteins factor 2: PGAP2 (104615036).

C21-Steroid hormone biosynthesis, progesterone => cortisol/cortisone (module M00109, partly present):
Step 1: Progesterone <=> 17alpha-Hydroxyprogesterone. Progesterone + [Reduced NADPH---hemoprotein reductase] + Oxygen <=> 17alpha-Hydroxyprogesterone + [Oxidized NADPH---hemoprotein reductase] + H2O (R02211, EC 1.14.14.19). Catalysed by steroid 17alpha-monooxygenase / 17alpha-hydroxyprogesterone deacetylase: 104618241.
Step 2: 17alpha-Hydroxyprogesterone <=> 11-Deoxycortisol. Reaction R03326. No gene is listed for this step.
Step 3: 11-Deoxycortisol <=> Cortisol. Reaction R02843. No gene is listed for this step.
Step 4: Cortisol <=> Cortisone. Cortisol + NADP+ <=> Cortisone + NADPH + H+ (R02836, EC 1.1.1.146). Catalysed by corticosteroid 11-beta-dehydrogenase isozyme 1: HSD11B1 (104613609), 104614032, 104618340.

Serine biosynthesis, glycerate-3P => serine (module M00020, partly present):
Step 1: 3-Phospho-D-glycerate <=> 3-Phosphonooxypyruvate. Reaction R01513. No gene is listed for this step.
Step 2: 3-Phosphonooxypyruvate <=> O-Phospho-L-serine. O-Phospho-L-serine + 2-Oxoglutarate <=> 3-Phosphonooxypyruvate + L-Glutamate (R04173, EC 2.6.1.52). Catalysed by phosphoserine aminotransferase: PSAT1 (104617757).
Step 3: O-Phospho-L-serine <=> L-Serine. O-Phospho-L-serine + H2O <=> L-Serine + Orthophosphate (R00582, EC 3.1.3.3). Catalysed by phosphoserine phosphatase: PSPH (104622367).

Phosphatidylethanolamine (PE) biosynthesis, PA => PS => PE (module M00093, partly present):
Step 1: Phosphatidate <=> CDP-diacylglycerol. CTP + Phosphatidate <=> Diphosphate + CDP-diacylglycerol (R01799, EC 2.7.7.41). Catalysed by phosphatidate cytidylyltransferase: CDS2 (104619783), CDS1 (104623624).
Step 2: CDP-diacylglycerol <=> Phosphatidylserine. Reaction R01800. No gene is listed for this step.
Step 3: Phosphatidylserine <=> Phosphatidylethanolamine. Phosphatidylserine <=> Phosphatidylethanolamine + CO2 (R02055, EC 4.1.1.65). Catalysed by phosphatidylserine decarboxylase: PISD (104618961).

Further reactions:
* Obtusifoliol <=> 4alpha-Methyl-5alpha-ergosta-8,14,24(28)-trien-3beta-ol. Obtusifoliol + 3 [Reduced NADPH---hemoprotein reductase] + 3 Oxygen <=> 4alpha-Methyl-5alpha-ergosta-8,14,24(28)-trien-3beta-ol + Formate + 3 [Oxidized NADPH---hemoprotein reductase] + 4 H2O (R05731, EC 1.14.14.154). Catalysed by sterol 14alpha-demethylase: 104627851.
* 5-Dehydroavenasterol <=> Isofucosterol (R07487, EC 1.3.1.21). Catalysed by 7-dehydrocholesterol reductase: DHCR7.
* Isofucosterol <=> beta-Sitosterol. Isofucosterol + NADPH + H+ <=> beta-Sitosterol + NADP+ (R07488, EC 1.3.1.-). Catalysed by Delta24-sterol reductase: DHCR24.
* 5-Dehydroepisterol <=> 24-Methylenecholesterol (R07492, EC 1.3.1.21). Catalysed by 7-dehydrocholesterol reductase: DHCR7.
* 24-Methylenecholesterol <=> Campesterol. 24-Methylenecholesterol + NADPH + H+ <=> Campesterol + NADP+ (R07493, EC 1.3.1.-). Catalysed by Delta24-sterol reductase: DHCR24.
* (3S)-Citramalyl-CoA <=> Acetyl-CoA + Pyruvate (R00237, EC 4.1.3.25). Catalysed by (S)-citramalyl-CoA lyase: CLYBL (104619857).
* OPC8-CoA <=> trans-2-Enoyl-OPC8-CoA. OPC8-CoA + FAD <=> trans-2-Enoyl-OPC8-CoA + FADH2 (R07888, EC 1.3.3.6). Catalysed by acyl-CoA oxidase: ACOX3, 104623890.
* 3-Oxo-OPC8-CoA <=> OPC6-CoA. OPC6-CoA + Acetyl-CoA <=> CoA + 3-Oxo-OPC8-CoA (R07891, EC 2.3.1.16). Catalysed by acetyl-CoA acyltransferase 1: ACAA1.
* OPC6-CoA <=> trans-2-Enoyl-OPC6-CoA. OPC6-CoA + FAD <=> trans-2-Enoyl-OPC6-CoA + FADH2 (R07892, EC 1.3.3.6). Catalysed by acyl-CoA oxidase: ACOX3, 104623890.
* 3-Oxo-OPC6-CoA <=> OPC4-CoA. OPC4-CoA + Acetyl-CoA <=> CoA + 3-Oxo-OPC6-CoA (R07895, EC 2.3.1.16). Catalysed by acetyl-CoA acyltransferase 1: ACAA1.
* OPC4-CoA <=> trans-2-Enoyl-OPC4-CoA. OPC4-CoA + FAD <=> trans-2-Enoyl-OPC4-CoA + FADH2 (R07896, EC 1.3.3.6). Catalysed by acyl-CoA oxidase: ACOX3, 104623890.
* 3-Oxo-OPC4-CoA <=> (+)-7-Isojasmonic acid CoA. (+)-7-Isojasmonic acid CoA + Acetyl-CoA <=> CoA + 3-Oxo-OPC4-CoA (R07899, EC 2.3.1.16). Catalysed by acetyl-CoA acyltransferase 1: ACAA1.
* Citrate <=> Acetyl-CoA. ATP + Citrate + CoA <=> ADP + Orthophosphate + Acetyl-CoA + Oxaloacetate (R00352, EC 2.3.3.8). Catalysed by ATP citrate (pro-S)-lyase: ACLY (104614235).
* (2S)-Ethylmalonyl-CoA <=> (2R)-Ethylmalonyl-CoA (R09979, EC 5.1.99.1). Catalysed by methylmalonyl-CoA/ethylmalonyl-CoA epimerase: MCEE.
